329854.497 (emmamglass/ProbioticsAndWomensHealth): Nitrogen metabolism
Organism: Bacteroides intestinalis
6 reactions and 14 genes.
The model file names no subsystems; reactions are grouped by the subsystem or pathway that their identifiers have in BiGG, VMH, KEGG or MetaCyc, so a group may be only a fragment of its pathway.
Gene identifiers with a prefix, such as bis:DXK01_015460, appear to be sequence matches in KEGG and can belong to other species.

1. ATP:carbamate phosphotransferase, EC 2.7.2.2
   Carbamate + ATP <-> ADP + Carbamoylphosphate  (cytosol)
   Genes: haxi:HAALTHF_04080n or bis:DXK01_015460 or bis:DXK01_001400 or bis:DXK01_015455

2. ethylnitronate:oxygen 2-oxidoreductase (nitrite-forming), EC 1.13.12.16
   Ethylnitronate + O2 + H+ + FMNH2 <-> Nitrite + H2O + FMN + Acetaldehyde  (cytosol)
   Genes: bao:BAMF_2926 or bis:DXK01_013795

3. ammonium-hydroxide:NADP+ oxidoreductase, EC 1.7.1.4
   3 NADH + 4 H+ + Nitrite -> NH4OH + H2O + 3 NAD  (cytosol)
   Genes: dal:Dalk_2354

4. ammonia:ferricytochrome-c oxidoreductase, EC 1.7.2.2
   2 H2O + NH3 + 6 Cytochrome c3+ <-> 7 H+ + Nitrite + 6 Cytochrome c2+  (cytosol)
   Genes: bis:DXK01_013570 or ete:ETEE_1009 or dak:DaAHT2_0048 or bis:DXK01_013575

5. Hydroxylamine Reductase (Nadh), EC 1.7.1.10, 1.7.99.1
   Hydroxylamine + NADH + 2 H+ -> H2O + NAD + NH3  (cytosol)
   Genes: bis:DXK01_013610 or mew:MSWAN_2151

6. reduced ferredoxin:dinitrogen oxidoreductase (ATP-hydrolysing), EC 1.18.6.1
   N2 + 16 H2O + 16 ATP + 8 Reducedferredoxin <-> 16 ADP + 16 Phosphate + 2 NH3 + 6 H+ + 8 Oxidizedferredoxin + H2  (cytosol)
   Genes: mvn:Mevan_1152

Genes: haxi:HAALTHF_04080n, bis:DXK01_015460, bis:DXK01_001400, bis:DXK01_015455, bao:BAMF_2926, bis:DXK01_013795, dal:Dalk_2354, bis:DXK01_013570, ete:ETEE_1009, dak:DaAHT2_0048, bis:DXK01_013575, bis:DXK01_013610, mew:MSWAN_2151, mvn:Mevan_1152